Pentose phosphate pathway in Arthrobacter arilaitensis (strain DSM 16368 / CIP 108037 / JCM 13566 / Re117)
Subsystem of Path2Models BMID000000141900, a genome-scale metabolic model of Arthrobacter arilaitensis (strain DSM 16368 / CIP 108037 / JCM 13566 / Re117). It holds 25 reactions and 42 genes.
The model assigns no subsystems; reactions are grouped by the KEGG pathway of their KEGG reaction, so a group may be only a fragment of its pathway. Arrows are two-way because the pipeline did not curate directions.

reaction | equation | compartment | EC | gene rule | PMID
MNXR2184_i: D-fructose-1,6-bisphosphate D-glyceraldehyde-3-phosphate-lyase (glycerone-phosphate-forming) | D-fructofuranose 1,6-bisphosphate(4-) ⇌ D-glyceraldehyde 3-phosphate + glycerone phosphate | intracellular | 4.1.2.13 | fbaA [AARI_02070] or MetaCyc_GI6T_226_MONOMER | -
MNXR1794_i: 2-deoxy-D-ribose-5-phosphate acetaldehyde-lyase (D-glyceraldehyde-3-phosphate-forming) | D-glyceraldehyde 3-phosphate + acetaldehyde ⇌ 2-deoxy-D-ribofuranose 5-phosphate(2-) | intracellular | 4.1.2.4 | deoC [AARI_08230] or MetaCyc_GI6T_896_MONOMER | -
MNXR34453_i: R02750 | H(+) + 2-deoxy-D-ribofuranose 5-phosphate(2-) + ADP ⇌ ATP + Deoxyribose | intracellular | 2.7.1.15 | AARI_RS14770 [AARI_27570] | -
MNXR4396_i: 2-deoxy-D-ribose 1-phosphate 1,5-phosphomutase | 2-deoxy-alpha-D-ribose 1-phosphate(2-) ⇌ 2-deoxy-D-ribofuranose 5-phosphate(2-) | intracellular | 5.4.2.7 | MetaCyc_GI6T_897_MONOMER | -
MNXR56324_i: Sedoheptulose-7-phosphate:D-glyceraldehyde-3-phosphate glycolaldehyde transferase | sedoheptulose 7-phosphate(2-) + D-glyceraldehyde 3-phosphate ⇌ D-xylulose 5-phosphate(2-) + D-ribose 5-phosphate | intracellular | 2.2.1.1 | tkt [AARI_18870] or AARI_RS16900 [AARI_31590] or AARI_RS16905 [AARI_31600] or MetaCyc_GI6T_2050_MONOMER or MetaCyc_GI6T_3416_MONOMER or MetaCyc_GI6T_3417_MONOMER | -
MNXR55861_i: ATP:D-ribose-5-phosphate diphosphotransferase | H(+) + AMP + 5-phosphoribosyl diphosphate ⇌ ATP + D-ribose 5-phosphate | intracellular | 2.7.6.1 | AARI_RS04530 [AARI_07970] or MetaCyc_GI6T_862_MONOMER | -
MNXR57089_i: ATP:D-ribose 5-phosphotransferase | H(+) + ADP + D-ribose 5-phosphate ⇌ ATP + beta-D-ribose | intracellular | 2.7.1.15 | AARI_RS14770 [AARI_27570] | -
MNXR55894_i: D-ribose-5-phosphate aldose-ketose-isomerase | D-ribulose 5-phosphate(2-) ⇌ D-ribose 5-phosphate | intracellular | 5.3.1.20, 5.3.1.6 | AARI_RS10120 [AARI_18550] or MetaCyc_GI6T_2015_MONOMER | -
MNXR55844_i: D-Ribose 1,5-phosphomutase | alpha-D-ribose 1-phosphate(2-) ⇌ D-ribose 5-phosphate | intracellular | 5.4.2.2, 5.4.2.7 | pgm [AARI_00640] | -
MNXR4653_i: D-Ribulose-5-phosphate 3-epimerase | D-xylulose 5-phosphate(2-) ⇌ D-ribulose 5-phosphate(2-) | intracellular | 5.1.3.1 | rpe [AARI_19650] or MetaCyc_GI6T_2132_MONOMER | -
MNXR2793_i: 6-phospho-D-gluconate:NADP+ 2-oxidoreductase (decarboxylating) | CO(2) + D-ribulose 5-phosphate(2-) + NADPH ⇌ 6-phosphonatooxy-D-gluconate + NADP(+) | intracellular | 1.1.1.-, 1.1.1.44 | gndA [AARI_15520] or MetaCyc_GI6T_1693_MONOMER | -
MNXR4190_i: 6-Phospho-D-glucono-1,5-lactone lactonohydrolase | H2O + 6-O-phosphono-D-glucono-1,5-lactone ⇌ H(+) + 6-phosphonatooxy-D-gluconate | intracellular | 3.1.1.31 | pgl [AARI_18920] or MetaCyc_GI6T_2055_MONOMER | -
MNXR2794_i: ATP:D-Gluconate 6-phosphotransferase | H(+) + 6-phosphonatooxy-D-gluconate + ADP ⇌ ATP + D-gluconate | intracellular | 2.7.1.12 | AARI_RS01140 [AARI_01600] or AARI_RS08530 [AARI_15480] or MetaCyc_GI6T_172_MONOMER or MetaCyc_GI6T_1689_MONOMER | -
MNXR6884_i: D-gluconate:NADP+ 2-oxidoreductase | H(+) + 2-dehydro-D-gluconate + NADPH ⇌ D-gluconate + NADP(+) | intracellular | 1.1.1.215 | MetaCyc_GI6T_1516_MONOMER | -
MNXR5689_i: D-Glucono-1,5-lactone lactonohydrolase | H2O + D-glucono-1,5-lactone ⇌ H(+) + D-gluconate | intracellular | 3.1.1.17 | - | -
MNXR2456_i: D-glucose-6-phosphate:NADP+ 1-oxidoreductase | H(+) + 6-O-phosphono-D-glucono-1,5-lactone + NADPH ⇌ NADP(+) + beta-D-glucose 6-phosphate(2-) | intracellular | 1.1.1.49 | zwf [AARI_18900] or MetaCyc_GI6T_2053_MONOMER | -
MNXR6501_i: alpha-D-Glucose 6-phosphate ketol-isomerase | alpha-D-glucose 6-phosphate(2-) ⇌ beta-D-glucose 6-phosphate(2-) | intracellular | 5.1.3.15, 5.3.1.9 | AARI_RS10305 [AARI_18890] | -
MNXR5933_i: D-arabino-hex-3-ulose-6-phosphate formaldehyde-lyase (D-ribulose-5-phosphate-forming) | D-ribulose 5-phosphate(2-) + formaldehyde ⇌ D-arabino-hex-3-ulose 6-phosphate(2-) | intracellular | 4.1.2.-, 4.1.2.43 | hxlA [AARI_06580] or MetaCyc_GI6T_715_MONOMER | -
MNXR36673_i: D-arabino-hex-3-ulose-6-phosphate isomerase | beta-D-fructofuranose 6-phosphate(2-) ⇌ D-arabino-hex-3-ulose 6-phosphate(2-) | intracellular | 5.3.1.27 | hxlB [AARI_06570] or MetaCyc_GI6T_714_MONOMER | -
MNXR35646_i: D-Fructose 6-phosphate:D-glyceraldehyde-3-phosphate glycolaldehyde transferase | D-xylulose 5-phosphate(2-) + D-erythrose 4-phosphate(2-) ⇌ D-glyceraldehyde 3-phosphate + beta-D-fructofuranose 6-phosphate(2-) | intracellular | 2.2.1.1 | tkt [AARI_18870] or AARI_RS16900 [AARI_31590] or AARI_RS16905 [AARI_31600] or MetaCyc_GI6T_2050_MONOMER or MetaCyc_GI6T_3416_MONOMER or MetaCyc_GI6T_3417_MONOMER | -
MNXR35645_i: sedoheptulose-7-phosphate:D-glyceraldehyde-3-phosphate glyceronetransferase | D-erythrose 4-phosphate(2-) + beta-D-fructofuranose 6-phosphate(2-) ⇌ sedoheptulose 7-phosphate(2-) + D-glyceraldehyde 3-phosphate | intracellular | 2.2.1.2 | tal [AARI_18880] or MetaCyc_GI6T_2051_MONOMER | -
MNXR39694_i: ATP:D-fructose-6-phosphate 1-phosphotransferase | H(+) + D-fructofuranose 1,6-bisphosphate(4-) + ADP ⇌ ATP + beta-D-fructofuranose 6-phosphate(2-) | intracellular | 2.7.1.11 | AARI_RS12850 [AARI_23750] or glpX [AARI_07650] or MetaCyc_GI6T_2574_MONOMER | -
MNXR39683_i: D-Fructose-1,6-bisphosphate 1-phosphohydrolase | H2O + D-fructofuranose 1,6-bisphosphate(4-) ⇌ beta-D-fructofuranose 6-phosphate(2-) + phosphate | intracellular | 3.1.3.11 | glpX [AARI_07650] or AARI_RS12850 [AARI_23750] or MetaCyc_GI6T_829_MONOMER | -
MNXR35757_i: alpha-D-Glucose 6-phosphate ketol-isomerase | beta-D-fructofuranose 6-phosphate(2-) ⇌ alpha-D-glucose 6-phosphate(2-) | intracellular | 5.3.1.9 | AARI_RS10305 [AARI_18890] or MetaCyc_GI6T_2052_MONOMER | -
MNXR39702_i: ADP:D-fructose-6-phosphate 1-phosphotransferase | H(+) + AMP + D-fructofuranose 1,6-bisphosphate(4-) ⇌ ADP + beta-D-fructofuranose 6-phosphate(2-) | intracellular | 2.7.1.146 | glpX [AARI_07650] or AARI_RS12850 [AARI_23750] | -

Genes: fbaA, MetaCyc_GI6T_226_MONOMER, AARI_RS12850, glpX, MetaCyc_GI6T_2574_MONOMER, MetaCyc_GI6T_829_MONOMER, AARI_RS10305, MetaCyc_GI6T_2052_MONOMER, AARI_RS14770, deoC, MetaCyc_GI6T_896_MONOMER, AARI_RS04530, MetaCyc_GI6T_862_MONOMER, tkt, AARI_RS16900, AARI_RS16905, MetaCyc_GI6T_2050_MONOMER, MetaCyc_GI6T_3416_MONOMER, MetaCyc_GI6T_3417_MONOMER, AARI_RS10120, MetaCyc_GI6T_2015_MONOMER, rpe, MetaCyc_GI6T_2132_MONOMER, gndA, MetaCyc_GI6T_1693_MONOMER, pgl, MetaCyc_GI6T_2055_MONOMER, zwf, MetaCyc_GI6T_2053_MONOMER, AARI_RS01140, AARI_RS08530, MetaCyc_GI6T_172_MONOMER, MetaCyc_GI6T_1689_MONOMER, tal, MetaCyc_GI6T_2051_MONOMER, pgm, hxlA, MetaCyc_GI6T_715_MONOMER, hxlB, MetaCyc_GI6T_714_MONOMER, MetaCyc_GI6T_1516_MONOMER, MetaCyc_GI6T_897_MONOMER